Thiamine metabolism - Micrococcus sp. HOU01
KEGG pathway micu00730
Organism: Micrococcus sp. HOU01 (Prokaryotes > Bacteria > Actinomycetota > Micrococcus)
Genes are placed on KEGG's reference pathway by orthology. The organism may not use every step.
Only part of this genome's gene assignments is listed here.
Class: Metabolism > Metabolism of cofactors and vitamins

Thiamine biosynthesis, archaea, AIR (+ NAD+) => TMP/TPP (module M00896, partly present)
1. Glycine + NAD+ => ADP-5-ethyl-4-methylthiazole-2-carboxylate. Reaction R12026.
2. ADP-5-ethyl-4-methylthiazole-2-carboxylate => 2-(2-Carboxy-4-methylthiazol-5-yl)ethyl phosphate. Reaction R10711.
3. New starting compound: Aminoimidazole ribotide => 4-Amino-2-methyl-5-(phosphooxymethyl)pyrimidine. Aminoimidazole ribotide + S-Adenosyl-L-methionine <=> 4-Amino-2-methyl-5-(phosphooxymethyl)pyrimidine + 5'-Deoxyadenosine + L-Methionine + Formate + CO (R03472, EC 4.1.99.17). Catalysed by phosphomethylpyrimidine synthase: thiC (SOY78_08660).
4. 4-Amino-2-methyl-5-(phosphooxymethyl)pyrimidine => 4-Amino-5-hydroxymethyl-2-methylpyrimidine diphosphate. ATP + 4-Amino-2-methyl-5-(phosphooxymethyl)pyrimidine <=> ADP + 4-Amino-5-hydroxymethyl-2-methylpyrimidine diphosphate (R04509, EC 2.7.4.7). Catalysed by hydroxymethylpyrimidine/phosphomethylpyrimidine kinase: thiD (SOY78_08650).
5. 4-Amino-5-hydroxymethyl-2-methylpyrimidine diphosphate + 2-(2-Carboxy-4-methylthiazol-5-yl)ethyl phosphate => Thiamin monophosphate. 4-Amino-5-hydroxymethyl-2-methylpyrimidine diphosphate + 2-(2-Carboxy-4-methylthiazol-5-yl)ethyl phosphate <=> Thiamin monophosphate + Diphosphate + CO2 (R10712, EC 2.5.1.3). Catalysed by thiamine-phosphate pyrophosphorylase: thiE (SOY78_08640).
6. Thiamin monophosphate => Thiamin diphosphate. Reaction R00617.

Thiamine salvage pathway, HMP/HET => TMP (module M00899, partly present)
1. 5-(2-Hydroxyethyl)-4-methylthiazole => 4-Methyl-5-(2-phosphooxyethyl)thiazole. Reaction R04448.
2. New starting compound: 4-Amino-5-hydroxymethyl-2-methylpyrimidine => 4-Amino-2-methyl-5-(phosphooxymethyl)pyrimidine. ATP + 4-Amino-5-hydroxymethyl-2-methylpyrimidine <=> ADP + 4-Amino-2-methyl-5-(phosphooxymethyl)pyrimidine (R03471, EC 2.7.1.49). Catalysed by hydroxymethylpyrimidine/phosphomethylpyrimidine kinase: thiD.
3. 4-Amino-2-methyl-5-(phosphooxymethyl)pyrimidine => 4-Amino-5-hydroxymethyl-2-methylpyrimidine diphosphate. Reaction R04509 (thiD), as in step 4 of module M00896.
4. 4-Amino-5-hydroxymethyl-2-methylpyrimidine diphosphate + 4-Methyl-5-(2-phosphooxyethyl)thiazole => Thiamin monophosphate. 4-Amino-5-hydroxymethyl-2-methylpyrimidine diphosphate + 4-Methyl-5-(2-phosphooxyethyl)thiazole <=> Diphosphate + Thiamin monophosphate (R03223, EC 2.5.1.3). Catalysed by thiamine-phosphate pyrophosphorylase: thiE.

Further reactions
  Thiamin monophosphate => Thiamine. Thiamin monophosphate + H2O <=> Thiamine + Orthophosphate (R02135, EC 3.1.3.100). Catalysed by ribosome biogenesis GTPase / thiamine phosphate phosphatase: rsgA (SOY78_08770).
  Thiamin diphosphate => Thiamin monophosphate. Thiamin diphosphate + H2O <=> Thiamin monophosphate + Orthophosphate (R00615, EC 3.6.1.-). Catalysed by ribosome biogenesis GTPase / thiamine phosphate phosphatase: rsgA.
  Thiamin diphosphate => Thiamin triphosphate. Thiamin diphosphate + ADP <=> Thiamin triphosphate + AMP (R11319, EC 2.7.4.3). Catalysed by adenylate kinase: SOY78_03990.
  D-Glyceraldehyde 3-phosphate + Pyruvate => 1-Deoxy-D-xylulose 5-phosphate. Pyruvate + D-Glyceraldehyde 3-phosphate <=> 1-Deoxy-D-xylulose 5-phosphate + CO2 (R05636, EC 2.2.1.7). Catalysed by 1-deoxy-D-xylulose-5-phosphate synthase: dxs (SOY78_05945).
